One subsystem of blankName (bioengtaltech/eciYali5-GEM), a genome-scale metabolic model of Yarrowia lipolytica CLIB122: 48 reactions.

1. laurate transport, ER membrane-lipid particle
   laurate [endoplasmic reticulum membrane] -> laurate [lipid particle]

2. laurate transport, ER membrane-lipid particle (reversible)
   laurate [lipid particle] -> laurate [endoplasmic reticulum membrane]

3. myristate transport, ER membrane-lipid particle
   myristate [endoplasmic reticulum membrane] -> myristate [lipid particle]

4. myristate transport, ER membrane-lipid particle (reversible)
   myristate [lipid particle] -> myristate [endoplasmic reticulum membrane]

5. lignoceric acid transport, ER membrane-lipid particle
   lignoceric acid [endoplasmic reticulum membrane] -> lignoceric acid [lipid particle]

6. lignoceric acid transport, ER membrane-lipid particle (reversible)
   lignoceric acid [lipid particle] -> lignoceric acid [endoplasmic reticulum membrane]

7. cerotic acid transport, ER membrane-lipid particle
   cerotic acid [endoplasmic reticulum membrane] -> cerotic acid [lipid particle]

8. cerotic acid transport, ER membrane-lipid particle (reversible)
   cerotic acid [lipid particle] -> cerotic acid [endoplasmic reticulum membrane]

9. TAG transport, ER membrane-lipid particle
   triglyceride [endoplasmic reticulum membrane] -> triglyceride [lipid particle]

10. TAG transport, ER membrane-lipid particle (reversible)
   triglyceride [lipid particle] -> triglyceride [endoplasmic reticulum membrane]

11. episterol transport, ER membrane-lipid particle
   episterol [endoplasmic reticulum membrane] -> episterol [lipid particle]

12. episterol transport, ER membrane-lipid particle (reversible)
   episterol [lipid particle] -> episterol [endoplasmic reticulum membrane]

13. fecosterol transport, ER membrane-lipid particle
   fecosterol [endoplasmic reticulum membrane] -> fecosterol [lipid particle]

14. fecosterol transport, ER membrane-lipid particle (reversible)
   fecosterol [lipid particle] -> fecosterol [endoplasmic reticulum membrane]

15. lanosterol transport, ER membrane-lipid particle
   lanosterol [endoplasmic reticulum membrane] -> lanosterol [lipid particle]

16. lanosterol transport, ER membrane-lipid particle (reversible)
   lanosterol [lipid particle] -> lanosterol [endoplasmic reticulum membrane]

17. zymosterol transport, ER membrane-lipid particle
   zymosterol [endoplasmic reticulum membrane] -> zymosterol [lipid particle]

18. zymosterol transport, ER membrane-lipid particle (reversible)
   zymosterol [lipid particle] -> zymosterol [endoplasmic reticulum membrane]

19. ergosteryl palmitoleate transport, ER membrane-lipid particle
   ergosteryl palmitoleate [endoplasmic reticulum membrane] -> ergosteryl palmitoleate [lipid particle]

20. ergosteryl palmitoleate transport, ER membrane-lipid particle (reversible)
   ergosteryl palmitoleate [lipid particle] -> ergosteryl palmitoleate [endoplasmic reticulum membrane]

21. ergosteryl oleate transport, ER membrane-lipid particle
   ergosteryl oleate [endoplasmic reticulum membrane] -> ergosteryl oleate [lipid particle]

22. ergosteryl oleate transport, ER membrane-lipid particle (reversible)
   ergosteryl oleate [lipid particle] -> ergosteryl oleate [endoplasmic reticulum membrane]

23. episteryl palmitoleate transport, ER membrane-lipid particle
   episteryl palmitoleate [endoplasmic reticulum membrane] -> episteryl palmitoleate [lipid particle]

24. episteryl palmitoleate transport, ER membrane-lipid particle (reversible)
   episteryl palmitoleate [lipid particle] -> episteryl palmitoleate [endoplasmic reticulum membrane]

25. episteryl oleate transport, ER membrane-lipid particle
   episteryl oleate [endoplasmic reticulum membrane] -> episteryl oleate [lipid particle]

26. episteryl oleate transport, ER membrane-lipid particle (reversible)
   episteryl oleate [lipid particle] -> episteryl oleate [endoplasmic reticulum membrane]

27. fecosteryl palmitoleate transport, ER membrane-lipid particle
   fecosteryl palmitoleate [endoplasmic reticulum membrane] -> fecosteryl palmitoleate [lipid particle]

28. fecosteryl palmitoleate transport, ER membrane-lipid particle (reversible)
   fecosteryl palmitoleate [lipid particle] -> fecosteryl palmitoleate [endoplasmic reticulum membrane]

29. fecosteryl oleate transport, ER membrane-lipid particle
   fecosteryl oleate [endoplasmic reticulum membrane] -> fecosteryl oleate [lipid particle]

30. fecosteryl oleate transport, ER membrane-lipid particle (reversible)
   fecosteryl oleate [lipid particle] -> fecosteryl oleate [endoplasmic reticulum membrane]

31. lanosteryl palmitoleate transport, ER membrane-lipid particle
   lanosteryl palmitoleate [endoplasmic reticulum membrane] -> lanosteryl palmitoleate [lipid particle]

32. lanosteryl palmitoleate transport, ER membrane-lipid particle (reversible)
   lanosteryl palmitoleate [lipid particle] -> lanosteryl palmitoleate [endoplasmic reticulum membrane]

33. lanosteryl oleate transport, ER membrane-lipid particle
   lanosteryl oleate [endoplasmic reticulum membrane] -> lanosteryl oleate [lipid particle]

34. lanosteryl oleate transport, ER membrane-lipid particle (reversible)
   lanosteryl oleate [lipid particle] -> lanosteryl oleate [endoplasmic reticulum membrane]

35. zymosteryl palmitoleate transport, ER membrane-lipid particle
   zymosteryl palmitoleate [endoplasmic reticulum membrane] -> zymosteryl palmitoleate [lipid particle]

36. zymosteryl palmitoleate transport, ER membrane-lipid particle (reversible)
   zymosteryl palmitoleate [lipid particle] -> zymosteryl palmitoleate [endoplasmic reticulum membrane]

37. zymosteryl oleate transport, ER membrane-lipid particle
   zymosteryl oleate [endoplasmic reticulum membrane] -> zymosteryl oleate [lipid particle]

38. zymosteryl oleate transport, ER membrane-lipid particle (reversible)
   zymosteryl oleate [lipid particle] -> zymosteryl oleate [endoplasmic reticulum membrane]

39. phosphatidylcholine transport, ER membrane-lipid particle
   phosphatidylcholine [endoplasmic reticulum membrane] -> phosphatidylcholine [lipid particle]

40. phosphatidylcholine transport, ER membrane-lipid particle (reversible)
   phosphatidylcholine [lipid particle] -> phosphatidylcholine [endoplasmic reticulum membrane]

41. phosphatidylethanolamine transport, ER membrane-lipid particle
   phosphatidylethanolamine [endoplasmic reticulum membrane] -> phosphatidylethanolamine [lipid particle]

42. phosphatidylethanolamine transport, ER membrane-lipid particle (reversible)
   phosphatidylethanolamine [lipid particle] -> phosphatidylethanolamine [endoplasmic reticulum membrane]

43. 1-acylglycerophosphocholine transport, ER membrane-lipid particle
   1-acylglycerophosphocholine [endoplasmic reticulum membrane] -> 1-acylglycerophosphocholine [lipid particle]

44. 1-acylglycerophosphocholine transport, ER membrane-lipid particle (reversible)
   1-acylglycerophosphocholine [lipid particle] -> 1-acylglycerophosphocholine [endoplasmic reticulum membrane]

45. 1-acylglycerophosphoethanolamine transport, ER membrane-lipid particle
   1-acylglycerophosphoethanolamine [endoplasmic reticulum membrane] -> 1-acylglycerophosphoethanolamine [lipid particle]

46. 1-acylglycerophosphoethanolamine transport, ER membrane-lipid particle (reversible)
   1-acylglycerophosphoethanolamine [lipid particle] -> 1-acylglycerophosphoethanolamine [endoplasmic reticulum membrane]

47. phosphatidate transport, lipid particle-ER membrane
   phosphatidate [lipid particle] -> phosphatidate [endoplasmic reticulum membrane]

48. phosphatidate transport, lipid particle-ER membrane (reversible)
   phosphatidate [endoplasmic reticulum membrane] -> phosphatidate [lipid particle]

Subsystem: Transport, ER membrane to lipid particle